Carbon fixation in photosynthetic organisms in Kangiella koreensis (strain DSM 16069 / KCTC 12182 / SW-125)
Subsystem of Path2Models BMID000000140461, a genome-scale metabolic model of Kangiella koreensis (strain DSM 16069 / KCTC 12182 / SW-125). It holds 21 reactions and 25 genes.
The model assigns no subsystems; reactions are grouped by the KEGG pathway of their KEGG reaction, so a group may be only a fragment of its pathway. Arrows are two-way because the pipeline did not curate directions.

1. D-fructose-1,6-bisphosphate D-glyceraldehyde-3-phosphate-lyase (glycerone-phosphate-forming) (MNXR2184_i), EC 4.1.2.13
   D-fructofuranose 1,6-bisphosphate(4-) ⇌ D-glyceraldehyde 3-phosphate + glycerone phosphate  (intracellular)
   Genes: Kkor_2480 or MetaCyc_GHCO_2531_MONOMER
   KEGG R01068, R01070

2. D-glyceraldehyde-3-phosphate:NAD+ oxidoreductase (phosphorylating) (MNXR2549_i), EC 1.2.1.12, 1.2.1.13, 1.2.1.59
   H(+) + NADH(2-) + 3-phosphonato-D-glyceroyl phosphate(4-) ⇌ D-glyceraldehyde 3-phosphate + NAD(+) + phosphate  (intracellular)
   Genes: Kkor_2482 or MetaCyc_GHCO_2533_MONOMER
   KEGG R01061

3. D-glyceraldehyde-3-phosphate aldose-ketose-isomerase (MNXR5115_i), EC 5.3.1.1
   glycerone phosphate ⇌ D-glyceraldehyde 3-phosphate  (intracellular)
   Genes: Kkor_2353 or MetaCyc_GHCO_2403_MONOMER
   KEGG R01015

4. Sedoheptulose-7-phosphate:D-glyceraldehyde-3-phosphate glycolaldehyde transferase (MNXR56324_i), EC 2.2.1.1
   sedoheptulose 7-phosphate(2-) + D-glyceraldehyde 3-phosphate ⇌ D-xylulose 5-phosphate(2-) + D-ribose 5-phosphate  (intracellular)
   Genes: Kkor_2483 or MetaCyc_GHCO_2534_MONOMER
   KEGG R01641

5. D-ribose-5-phosphate aldose-ketose-isomerase (MNXR55894_i), EC 5.3.1.20, 5.3.1.6
   D-ribulose 5-phosphate(2-) ⇌ D-ribose 5-phosphate  (intracellular)
   Genes: Kkor_2473 or MetaCyc_GHCO_2524_MONOMER
   KEGG R01056

6. D-Ribulose-5-phosphate 3-epimerase (MNXR4653_i), EC 5.1.3.1
   D-xylulose 5-phosphate(2-) ⇌ D-ribulose 5-phosphate(2-)  (intracellular)
   Genes: Kkor_0151 or MetaCyc_GHCO_151_MONOMER
   KEGG R01529

7. D-Fructose 6-phosphate:D-glyceraldehyde-3-phosphate glycolaldehyde transferase (MNXR35646_i), EC 2.2.1.1
   D-xylulose 5-phosphate(2-) + D-erythrose 4-phosphate(2-) ⇌ D-glyceraldehyde 3-phosphate + beta-D-fructofuranose 6-phosphate(2-)  (intracellular)
   Genes: Kkor_2483 or MetaCyc_GHCO_2534_MONOMER
   KEGG R01067, R01830

8. D-glyceraldehyde-3-phosphate:NADP+ oxidoreductase (phosphorylating) (MNXR2550_i), EC 1.2.1.13, 1.2.1.59
   H(+) + 3-phosphonato-D-glyceroyl phosphate(4-) + NADPH ⇌ NADP(+) + D-glyceraldehyde 3-phosphate + phosphate  (intracellular)
   Genes: Kkor_2482
   KEGG R01063

9. D-Xylulose 5-phosphate D-glyceraldehyde-3-phosphate-lyase (adding phosphate; acetyl-phosphate-forming) (MNXR5894_i), EC 4.1.2.22, 4.1.2.9
   H2O + acetyl phosphate(2-) + D-glyceraldehyde 3-phosphate ⇌ D-xylulose 5-phosphate(2-) + phosphate  (intracellular)
   Genes: MetaCyc_GHCO_1343_MONOMER
   KEGG R01621

10. (S)-malate:NADP+ oxidoreductase (MNXR3468_i), EC 1.1.1.299, 1.1.1.82
   H(+) + oxaloacetate + NADPH ⇌ NADP(+) + (S)-malate  (intracellular)
   Genes: Kkor_2420 or MetaCyc_GHCO_2470_MONOMER
   KEGG R00343

11. (S)-malate:NAD+ oxidoreductase (MNXR3464_i), EC 1.1.1.299, 1.1.1.37, 1.1.1.38
   H(+) + NADH(2-) + oxaloacetate ⇌ NAD(+) + (S)-malate  (intracellular)
   Genes: Kkor_2420 or MetaCyc_GHCO_1872_MONOMER
   KEGG R00342

12. (S)-malate:NAD+ oxidoreductase (decarboxylating) (MNXR3470_i), EC 1.1.1.38, 1.1.1.39, 1.1.1.40, 4.1.1.3
   NAD(+) + (S)-malate ⇌ NADH(2-) + CO(2) + pyruvate  (intracellular)
   Genes: Kkor_2441 or MetaCyc_GHCO_2470_MONOMER or MetaCyc_GHCO_2491_MONOMER
   KEGG R00214

13. ATP:oxaloacetate carboxy-lyase (transphosphorylating;phosphoenolpyruvate-forming) (MNXR4383_i), EC 4.1.1.49
   CO(2) + ADP + phosphoenolpyruvate ⇌ ATP + oxaloacetate  (intracellular)
   Genes: Kkor_1676 or MetaCyc_GHCO_1714_MONOMER
   KEGG R00341

14. L-Aspartate:2-oxoglutarate aminotransferase (MNXR32641_i), EC 2.6.1.1
   oxaloacetate + L-glutamate ⇌ 2-oxoglutarate + L-aspartate(1-)  (intracellular)
   Genes: Kkor_0910
   KEGG R00355

15. L-Alanine:2-oxoglutarate aminotransferase (MNXR32635_i), EC 2.6.1.2
   pyruvate + L-glutamate ⇌ 2-oxoglutarate + L-alanine zwitterion  (intracellular)
   Genes: Kkor_1117 or Kkor_0910
   KEGG R00258

16. phosphate:oxaloacetate carboxy-lyase (adding phosphate;phosphoenolpyruvate-forming) (MNXR4381_i), EC 4.1.1.31
   H(+) + oxaloacetate + phosphate ⇌ CO(2) + H2O + phosphoenolpyruvate  (intracellular)
   Genes: Kkor_1676
   KEGG R00345

17. (S)-Malate:NADP+ oxidoreductase(oxaloacetate-decarboxylating) (MNXR3471_i), EC 1.1.1.38, 1.1.1.39, 1.1.1.40, 4.1.1.3
   CO(2) + pyruvate + NADPH ⇌ NADP(+) + (S)-malate  (intracellular)
   Genes: MetaCyc_GHCO_2470_MONOMER
   KEGG R00216

18. D-Fructose-1,6-bisphosphate 1-phosphohydrolase (MNXR39683_i), EC 3.1.3.11
   H2O + D-fructofuranose 1,6-bisphosphate(4-) ⇌ beta-D-fructofuranose 6-phosphate(2-) + phosphate  (intracellular)
   Genes: Kkor_0601
   KEGG R00762, R04780

19. D-fructose-6-phosphate D-erythrose-4-phosphate-lyase (adding phosphate; acetyl-phosphate-forming) (MNXR37112_i), EC 4.1.2.22, 4.1.2.9
   H2O + D-erythrose 4-phosphate(2-) + acetyl phosphate(2-) ⇌ beta-D-fructofuranose 6-phosphate(2-) + phosphate  (intracellular)
   Genes: MetaCyc_GHCO_1343_MONOMER
   KEGG R00761

20. Sedoheptulose 1,7-bisphosphate D-glyceraldehyde-3-phosphate-lyase (MNXR2186_i), EC 4.1.2.-, 4.1.2.13
   D-erythrose 4-phosphate(2-) + glycerone phosphate ⇌ sedoheptulose 1,7-bisphosphate(4-)  (intracellular)
   Genes: Kkor_2480
   KEGG R01829

21. ATP:3-phospho-D-glycerate 1-phosphotransferase (MNXR4189_i), EC 2.7.2.3
   3-phosphonato-D-glyceroyl phosphate(4-) + ADP ⇌ 3-phospho-D-glycerate + ATP  (intracellular)
   Genes: Kkor_2481 or MetaCyc_GHCO_2532_MONOMER
   KEGG R01512

Genes: Kkor_2480, MetaCyc_GHCO_2531_MONOMER, Kkor_2482, MetaCyc_GHCO_2533_MONOMER, Kkor_2353, MetaCyc_GHCO_2403_MONOMER, Kkor_2481, MetaCyc_GHCO_2532_MONOMER, Kkor_1676, MetaCyc_GHCO_1714_MONOMER, Kkor_2420, MetaCyc_GHCO_1872_MONOMER, Kkor_2483, MetaCyc_GHCO_2534_MONOMER, Kkor_2473, MetaCyc_GHCO_2524_MONOMER, Kkor_0151, MetaCyc_GHCO_151_MONOMER, Kkor_0910, Kkor_2441, MetaCyc_GHCO_2470_MONOMER, MetaCyc_GHCO_2491_MONOMER, Kkor_0601, Kkor_1117, MetaCyc_GHCO_1343_MONOMER